One subsystem of AGORA2 Enterococcus faecalis UAA904, a genome-scale metabolic model of Enterococcus faecalis UAA904, version 2.01: 15 reactions and 19 genes.

1. 5-deoxyadenosine nuclosidase
   5-Deoxyadenosine + H2O → 5-deoxyribose + Adenine  (cytosol)

2. Adenosylmethionine Decarboxylase, EC 4.1.1.50
   S-Adenosyl-L-methionine + H+ → S-Adenosylmethioninamine + CO2  (cytosol)

3. Agmantine deiminase, EC 3.5.3.12
   agmatinium(2+) + H2O → N-Carbamoylputrescine + Ammonium  (cytosol)
   Genes: SCM_RS06100

4. Arginine deiminase, EC 3.5.3.6
   L-arginine + H2O → L-citrulline + Ammonium  (cytosol)
   Genes: SCM_RS04060

5. Carbamate kinase, EC 2.7.2.2
   ATP + CO2 + Ammonium ⇌ ADP + Carbamoyl phosphate + 2 H+  (cytosol)
   Genes: SCM_RS05085 or SCM_RS04070 or SCM_RS14065 or SCM_RS06105

6. L-Erythro-4-Hydroxyglutamate:2-Oxoglutarate Aminotransferase, EC 2.6.1.1
   2-Oxoglutarate + erythro-4-hydroxy-L-glutamate(1-) → 4-hydroxy-2-oxoglutarate(2-) + L-glutamate  (cytosol)
   Genes: SCM_RS13330 or SCM_RS04115 or SCM_RS06775

7. 2-dehydro-3-deoxy-phosphogluconate aldolase, EC 4.1.2.14
   4-hydroxy-2-oxoglutarate(2-) ⇌ glyoxylate + Pyruvate  (cytosol)
   Genes: (SCM_RS05260 or SCM_RS16340) and (SCM_RS05260 or SCM_RS16340)

8. glutamate 5-kinase, EC 2.7.2.11
   ATP + L-glutamate → ADP + L-Glutamate 5-phosphate  (cytosol)
   Genes: 1157373.3.100.peg

9. Glutamate-5-semialdehyde dehydrogenase, reversible, EC 1.2.1.41
   L-Glutamate 5-phosphate + H+ + NADPH ⇌ L-Glutamate 5-semialdehyde + NADP+ + phosphate  (cytosol)
   Genes: 1157373.3.99.peg

10. ornithine transacetylase, EC 2.3.1.35
   N(2)-acetyl-L-ornithine + L-glutamate ⇌ N-acetyl-L-glutamate(2-) + Ornithine  (cytosol)
   Genes: 1157373.3.2117_17.peg or 1157373.3.2600_17.peg

11. ornithine cyclodeaminase, EC 4.3.1.12
   Ornithine → Ammonium + L-proline  (cytosol)
   Genes: 1157373.3.170.peg

12. L-ProlineNADP+ 5-oxidoreductase, EC 1.5.1.2
   NADP+ + L-proline ⇌ 1-Pyrroline-5-carboxylate + 2 H+ + NADPH  (cytosol)
   Genes: SCM_RS13530 or SCM_RS07135

13. L-ProlineNAD+ 5-Oxidoreductase, EC 1.5.1.2, 1.5.99.8
   NAD+ + L-proline → 1-Pyrroline-5-carboxylate + 2 H+ + NADH  (cytosol)
   Genes: SCM_RS07135 or SCM_RS13530

14. ornithine transaminase, EC 2.6.1.13
   2-Oxoglutarate + Ornithine → L-Glutamate 5-semialdehyde + L-glutamate  (cytosol)

15. methylthioadenosine nucleosidase, EC 3.2.2.16
   5-Methylthioadenosine + H2O → 5-Methylthio-D-ribose + Adenine  (cytosol)
   Genes: SCM_RS14610 and SCM_RS14610

Genes: SCM_RS06100, SCM_RS04060, SCM_RS05085, SCM_RS04070, SCM_RS14065, SCM_RS06105, SCM_RS05260, SCM_RS16340, SCM_RS13330, SCM_RS04115, SCM_RS06775, 1157373.3.99.peg, 1157373.3.100.peg, SCM_RS14610, 1157373.3.170.peg, 1157373.3.2117_17.peg, 1157373.3.2600_17.peg, SCM_RS13530, SCM_RS07135

Subsystem: Arginine and proline metabolism